Cardiolipin Biosynthesis CL(i-12:0/i-20:0/a-21:0/i-20:0)[rac] (PW500798)

Organism: Homo sapiens
Category: Metabolic

Description
Cardiolipin (CL) is an important component of the inner mitochondrial membrane where it constitutes about 20% of the total lipid composition. It is essential for the optimal function of numerous enzymes that are involved in mitochondrial energy metabolism (Wikipedia). Cardiolipin biosynthesis occurs mainly in the mitochondria, but there also exists an alternative synthesis route for CDP-diacylglycerol that takes place in the endoplasmic reticulum. This second route may supplement this pathway. All membrane-localized enzymes are coloured dark green in the image. First, dihydroxyacetone phosphate (or glycerone phosphate) from glycolysis is used by the cytosolic enzyme glycerol-3-phosphate dehydrogenase [NAD(+)] to synthesize sn-glycerol 3-phosphate. Second, the mitochondrial outer membrane enzyme glycerol-3-phosphate acyltransferase esterifies an acyl-group to the sn-1 position of sn-glycerol 3-phosphate to form 1-acyl-sn-glycerol 3-phosphate (lysophosphatidic acid or LPA). Third, the enzyme 1-acyl-sn-glycerol-3-phosphate acyltransferase converts LPA into phosphatidic acid (PA or 1,2-diacyl-sn-glycerol 3-phosphate) by esterifying an acyl-group to the sn-2 position of the glycerol backbone. PA is then transferred to the inner mitochondrial membrane to continue cardiolipin synthesis. Fourth, magnesium-dependent phosphatidate cytidylyltransferase catalyzes the conversion of PA into CDP-diacylglycerol. Fifth, CDP-diacylglycerol--glycerol-3-phosphate 3-phosphatidyltransferase synthesizes phosphatidylglycerophosphate (PGP). Sixth, phosphatidylglycerophosphatase and protein-tyrosine phosphatase dephosphorylates PGP to form phosphatidylglycerol (PG). Last, cardiolipin synthase catalyzes the synthesis of cardiolipin by transferring a phosphatidyl group from a second CDP-diacylglycerol to PG. It requires a divalent metal cation cofactor.

Proteins
Glycerol-3-phosphate dehydrogenase [NAD(+)], cytoplasmic (GPD1, P21695); 1-Acyl-sn-glycerol-3-phosphate acyltransferase epsilon (AGPAT5, Q9NUQ2); Phosphatidate cytidylyltransferase 2 (CDS2, O95674); CDP-diacylglycerol--glycerol-3-phosphate 3-phosphatidyltransferase, mitochondrial (PGS1, Q32NB8); Phosphatidylglycerophosphatase and protein-tyrosine phosphatase 1 (PTPMT1, Q8WUK0); Cardiolipin synthase (CRLS1, Q9UJA2); Glycerol-3-phosphate acyltransferase

Genes in the diagram
GPAM

Metabolites
CDP-DG(a-21:0/i-20:0); CDP-DG(i-12:0/i-20:0); Coenzyme A; Cytidine monophosphate; Cytidine triphosphate; Dihydroxyacetone phosphate; Glycerol 3-phosphate; Hydrogen Ion; Isododecanoyl-CoA; Isoeicosanoyl-CoA; LysoPA(i-12:0/0:0); NAD; NADH; PA(i-12:0/i-20:0); PG(16:0/16:0); PGP(i-12:0/i-20:0); Phosphate; Pyrophosphate; Water

Reactions among these elements
1. Dihydroxyacetone phosphate + NADH => Glycerol 3-phosphate + NAD; catalysed by Glycerol-3-phosphate dehydrogenase [NAD(+)], cytoplasmic (GPD1)
2. Isododecanoyl-CoA + Glycerol 3-phosphate => Coenzyme A + LysoPA(i-12:0/0:0); catalysed by Glycerol-3-phosphate acyltransferase (GPAM)
3. LysoPA(i-12:0/0:0) + Isoeicosanoyl-CoA => PA(i-12:0/i-20:0) + Coenzyme A; catalysed by 1-Acyl-sn-glycerol-3-phosphate acyltransferase epsilon (AGPAT5)
4. Cytidine triphosphate + PA(i-12:0/i-20:0) => Pyrophosphate + CDP-DG(i-12:0/i-20:0); catalysed by Phosphatidate cytidylyltransferase 2 (CDS2)
5. CDP-DG(i-12:0/i-20:0) + Glycerol 3-phosphate => PGP(i-12:0/i-20:0) + Cytidine monophosphate; catalysed by CDP-diacylglycerol--glycerol-3-phosphate 3-phosphatidyltransferase, mitochondrial (PGS1)

References
PMID 16678169, PMID 21173190, PMID 22409430, PMID 16460752